# Biosynthesis of nucleotide sugars - Elizabethkingia meningoseptica
KEGG pathway emg01250
Organism: Elizabethkingia meningoseptica (Prokaryotes > Bacteria > Bacteroidota > Elizabethkingia)
Projected from a reference pathway through KEGG orthologs, so not all of it need apply to this organism.
Class: Pathway map

[CMP-KDO biosynthesis, ribulose-5P => CMP-KDO (module M00063, complete in this genome)]
Step 1: D-Ribulose 5-phosphate => D-Arabinose 5-phosphate. D-Arabinose 5-phosphate <=> D-Ribulose 5-phosphate (R01530, EC 5.3.1.13). Catalysed by arabinose-5-phosphate isomerase: BBD33_09985.
Step 2: D-Arabinose 5-phosphate => 3-Deoxy-D-manno-octulosonate 8-phosphate. 3-Deoxy-D-manno-octulosonate 8-phosphate + Orthophosphate <=> Phosphoenolpyruvate + D-Arabinose 5-phosphate + H2O (R03254, EC 2.5.1.55). Catalysed by 2-dehydro-3-deoxyphosphooctonate aldolase (KDO 8-P synthase): BBD33_09930.
Step 3: 3-Deoxy-D-manno-octulosonate 8-phosphate => 3-Deoxy-D-manno-octulosonate. 3-Deoxy-D-manno-octulosonate 8-phosphate + H2O <=> 3-Deoxy-D-manno-octulosonate + Orthophosphate (R03350, EC 3.1.3.45). Catalysed by 3-deoxy-D-manno-octulosonate 8-phosphate phosphatase (KDO 8-P phosphatase): BBD33_03545.
Step 4: 3-Deoxy-D-manno-octulosonate => CMP-3-deoxy-D-manno-octulosonate. CTP + 3-Deoxy-D-manno-octulosonate <=> Diphosphate + CMP-3-deoxy-D-manno-octulosonate (R03351, EC 2.7.7.38). Catalysed by 3-deoxy-manno-octulosonate cytidylyltransferase (CMP-KDO synthetase): BBD33_09820.

[dTDP-L-Rha biosynthesis, Glc-1P => dTDP-L-Rha (module M00793, complete in this genome)]
Step 1: D-Glucose 1-phosphate => dTDP-glucose. dTTP + D-Glucose 1-phosphate <=> Diphosphate + dTDP-glucose (R02328, EC 2.7.7.24). Catalysed by glucose-1-phosphate thymidylyltransferase: BBD33_06935.
Step 2: dTDP-glucose => dTDP-4-oxo-6-deoxy-D-glucose. dTDP-glucose <=> dTDP-4-oxo-6-deoxy-D-glucose + H2O (R06513, EC 4.2.1.46). Catalysed by dTDP-glucose 4,6-dehydratase: BBD33_06925.
Step 3: dTDP-4-oxo-6-deoxy-D-glucose <=> dTDP-4-dehydro-beta-L-rhamnose (R06514, EC 5.1.3.13). Catalysed by dTDP-4-dehydrorhamnose 3,5-epimerase: BBD33_06920.
Step 4: dTDP-4-dehydro-beta-L-rhamnose => dTDP-L-rhamnose. dTDP-L-rhamnose + NADP+ <=> dTDP-4-dehydro-beta-L-rhamnose + NADPH + H+ (R02777, EC 1.1.1.133). Catalysed by dTDP-4-dehydrorhamnose reductase: BBD33_02385, BBD33_03965.

[GDP-Man biosynthesis, Fru-6P => GDP-Man (module M01000, complete in this genome)]
Step 1: D-Fructose 6-phosphate <=> D-Mannose 6-phosphate. D-Mannose 6-phosphate <=> D-Fructose 6-phosphate (R00772, EC 5.3.1.8). Catalysed by mannose-6-phosphate isomerase: BBD33_01260.
Step 2: D-Mannose 6-phosphate <=> D-Mannose 1-phosphate (R01818, EC 5.4.2.8). Catalysed by phosphomannomutase: BBD33_03340.
Step 3: D-Mannose 1-phosphate => GDP-mannose. GTP + D-Mannose 1-phosphate <=> Diphosphate + GDP-mannose (R00885, EC 2.7.7.13). Catalysed by mannose-1-phosphate guanylyltransferase: BBD33_02715.

[UDP-Gal biosynthesis, Gal => UDP-Gal (module M00554, complete in this genome)]
Step 1: alpha-D-Galactose => alpha-D-Galactose 1-phosphate. ATP + alpha-D-Galactose <=> ADP + alpha-D-Galactose 1-phosphate (R01092, EC 2.7.1.6). Catalysed by galactokinase: BBD33_15175.
Step 2: alpha-D-Galactose 1-phosphate => UDP-alpha-D-galactose. UDP-glucose + alpha-D-Galactose 1-phosphate <=> D-Glucose 1-phosphate + UDP-alpha-D-galactose (R00955, EC 2.7.7.12). Catalysed by UDPglucose--hexose-1-phosphate uridylyltransferase: BBD33_15180.

[UDP-GlcA/GalA biosynthesis, UDP-Glc => UDP-GlcA => UDP-GalA (module M00999, complete in this genome)]
Step 1: UDP-glucose => UDP-glucuronate. UDP-glucose + H2O + 2 NAD+ <=> UDP-glucuronate + 2 NADH + 2 H+ (R00286, EC 1.1.1.22). Catalysed by UDPglucose 6-dehydrogenase: BBD33_04795.
Step 2: UDP-glucuronate <=> UDP-D-galacturonate (R01385, EC 5.1.3.6). Catalysed by UDP-glucuronate 4-epimerase: BBD33_03105.

[UDP-MurNAc biosynthesis, Fru-6P => UDP-MurNAc (module M00995, partly present)]
Step 1: D-Fructose 6-phosphate => D-Glucosamine 6-phosphate. L-Glutamine + D-Fructose 6-phosphate <=> L-Glutamate + D-Glucosamine 6-phosphate (R00768, EC 2.6.1.16). Catalysed by glutamine---fructose-6-phosphate transaminase (isomerizing): BBD33_07030.
Step 2: D-Glucosamine 6-phosphate => alpha-D-Glucosamine 1-phosphate. Reaction R02060. No gene is listed for this step.
Step 3: alpha-D-Glucosamine 1-phosphate => N-Acetyl-alpha-D-glucosamine 1-phosphate. Reaction R05332. No gene is listed for this step.
Step 4: N-Acetyl-alpha-D-glucosamine 1-phosphate => UDP-N-acetyl-alpha-D-glucosamine. Reaction R00416. No gene is listed for this step.
Step 5: UDP-N-acetyl-alpha-D-glucosamine => UDP-N-acetyl-3-(1-carboxyvinyl)-D-glucosamine. Phosphoenolpyruvate + UDP-N-acetyl-alpha-D-glucosamine <=> UDP-N-acetyl-3-(1-carboxyvinyl)-D-glucosamine + Orthophosphate (R00660, EC 2.5.1.7). Catalysed by UDP-N-acetylglucosamine 1-carboxyvinyltransferase: BBD33_00435.
Step 6: UDP-N-acetyl-3-(1-carboxyvinyl)-D-glucosamine => UDP-N-acetylmuramate. UDP-N-acetylmuramate + NAD+ <=> UDP-N-acetyl-3-(1-carboxyvinyl)-D-glucosamine + NADH + H+ (R03191, EC 1.3.1.98). Catalysed by UDP-N-acetylmuramate dehydrogenase: BBD33_00465. Alternatively: UDP-N-acetylmuramate + NADP+ <=> UDP-N-acetyl-3-(1-carboxyvinyl)-D-glucosamine + NADPH + H+ (R03192, EC 1.3.1.98). Catalysed by UDP-N-acetylmuramate dehydrogenase: BBD33_00465.

[UDP-MurNAc biosynthesis, anhMurNAc => UDP-MurNAc (module M00996, partly present)]
Step 1: 1,6-Anhydro-N-acetyl-beta-muramate => N-Acetylmuramic acid 6-phosphate. ATP + 1,6-Anhydro-N-acetyl-beta-muramate + H2O <=> ADP + N-Acetylmuramic acid 6-phosphate (R12755, EC 2.7.1.170). Catalysed by anhydro-N-acetylmuramic acid kinase: BBD33_13070.
Step 2: N-Acetylmuramic acid 6-phosphate => N-Acetylmuramate. Reaction R11785. No gene is listed for this step.
Step 3: N-Acetylmuramate => N-Acetylmuramic acid alpha-1-phosphate. N-Acetylmuramate + ATP <=> N-Acetylmuramic acid alpha-1-phosphate + ADP (R11024, EC 2.7.1.221). Catalysed by N-acetylmuramate 1-kinase: BBD33_04670.
Step 4: N-Acetylmuramic acid alpha-1-phosphate => UDP-N-acetylmuramate. N-Acetylmuramic acid alpha-1-phosphate + UTP <=> UDP-N-acetylmuramate + Diphosphate (R11025, EC 2.7.7.99). Catalysed by N-acetyl-alpha-D-muramate 1-phosphate uridylyltransferase: BBD33_04660.

[UDP-Glc biosynthesis, Glc => UDP-Glc (module M00549, partly present)]
Step 1: alpha-D-Glucose => alpha-D-Glucose 6-phosphate. ATP + alpha-D-Glucose <=> ADP + alpha-D-Glucose 6-phosphate (R01786, EC 2.7.1.2). Catalysed by glucokinase: BBD33_08660; glucokinase: BBD33_04940.
Step 2: alpha-D-Glucose 6-phosphate => D-Glucose 1-phosphate. D-Glucose 1-phosphate <=> alpha-D-Glucose 6-phosphate (R00959, EC 5.4.2.2). Catalysed by phosphoglucomutase: BBD33_09805.
Step 3: D-Glucose 1-phosphate => UDP-glucose. Reaction R00289. No gene is listed for this step.

[UDP-GalNAcA biosynthesis, UDP-GlcNAc => UDP-GalNAcA (module M01036, partly present)]
Step 1: UDP-N-acetyl-alpha-D-glucosamine => UDP-N-acetyl-2-amino-2-deoxy-D-glucuronate. UDP-N-acetyl-alpha-D-glucosamine + 2 NAD+ + H2O <=> UDP-N-acetyl-2-amino-2-deoxy-D-glucuronate + 2 NADH + 2 H+ (R00421, EC 1.1.1.136). Catalysed by UDP-N-acetyl-D-glucosamine/UDP-N-acetyl-D-galactosamine dehydrogenase: BBD33_08285.
Step 2: UDP-N-acetyl-2-amino-2-deoxy-D-glucuronate <=> UDP-N-acetyl-D-galactosaminuronic acid. Reaction R08706. No gene is listed for this step.
Step 3: From the substrate of step 1: UDP-N-acetyl-alpha-D-glucosamine <=> UDP-N-acetyl-D-galactosamine. Reaction R00418. No gene is listed for this step.
Step 4: UDP-N-acetyl-D-galactosamine => UDP-N-acetyl-D-galactosaminuronic acid. UDP-N-acetyl-D-galactosamine + 2 NAD+ + H2O <=> UDP-N-acetyl-D-galactosaminuronic acid + 2 NADH + 2 H+ (R06894, EC 1.1.1.-). Catalysed by UDP-N-acetyl-D-glucosamine/UDP-N-acetyl-D-galactosamine dehydrogenase: BBD33_08285.

[Further reactions]
- UDP-2-acetamido-2-deoxy-alpha-D-ribo-hex-3-uluronate => UDP-2-acetamido-3-amino-2,3-dideoxy-alpha-D-glucuronate. UDP-2-acetamido-2-deoxy-alpha-D-ribo-hex-3-uluronate + L-Glutamate <=> UDP-2-acetamido-3-amino-2,3-dideoxy-alpha-D-glucuronate + 2-Oxoglutarate (R10141, EC 2.6.1.98). Catalysed by UDP-2-acetamido-2-deoxy-ribo-hexuluronate aminotransferase: BBD33_12760.
- UDP-glucose <=> UDP-alpha-D-galactose (R00291, EC 5.1.3.2). Catalysed by UDP-glucose 4-epimerase: BBD33_12755.
- D-Glucose 1-phosphate => ADP-glucose. ATP + D-Glucose 1-phosphate <=> Diphosphate + ADP-glucose (R00948, EC 2.7.7.27). Catalysed by glucose-1-phosphate adenylyltransferase: BBD33_12990.
- alpha-D-Glucose 6-phosphate <=> D-Fructose 6-phosphate (R13199, EC 5.3.1.9). Catalysed by glucose-6-phosphate isomerase: BBD33_04305.
- N-Acetyl-D-glucosamine => N-Acetyl-alpha-D-glucosamine 1-phosphate. N-Acetyl-D-glucosamine + ATP <=> N-Acetyl-alpha-D-glucosamine 1-phosphate + ADP (R08968, EC 2.7.1.162, 2.7.1.-). Catalysed by N-acetylmuramate 1-kinase: BBD33_04670.
- D-Fructose => D-Fructose 6-phosphate. ATP + D-Fructose <=> ADP + D-Fructose 6-phosphate (R00760, EC 2.7.1.4). Catalysed by fructokinase: BBD33_02420.

[Modules complete in this genome]
- CMP-KDO biosynthesis, ribulose-5P => CMP-KDO (M00063)
- UDP-Gal biosynthesis, Gal => UDP-Gal (M00554)
- dTDP-L-Rha biosynthesis, Glc-1P => dTDP-L-Rha (M00793)
- UDP-GlcA/GalA biosynthesis, UDP-Glc => UDP-GlcA => UDP-GalA (M00999)
- GDP-Man biosynthesis, Fru-6P => GDP-Man (M01000)
